# Cardiolipin Biosynthesis CL(12:0/18:1(11Z)/18:1(11Z)/20:0) (SMP0007101, PW007959)

Organism: Saccharomyces cerevisiae
Category: Metabolic

## Reactions and transport
1. Hydrogen Ion + Glycerone phosphate + NADPH => NADP + Glycerol 3-phosphate
2. (2E)-Hexadecenoyl-CoA + Glycerol 3-phosphate => Coenzyme A + 1-palmitoylglycerol 3-phosphate; catalysed by Glycerol-3-phosphate O-acyltransferase (GPT2, SCT1)
3. Palmityl-CoA + 1-palmitoylglycerol 3-phosphate => Coenzyme A + PA(12:0/18:1(11Z)); catalysed by oleoyl-CoA: lysophosphatidate acyltransferase (LOA1, ALE1, TGL4, SLC1, TGL5)
4. Transport: PA(12:0/18:1(11Z)) [Mitochondrial Outer Membrane] => PA(12:0/18:1(11Z)) [Inner Membrane]; transporter: Ups1/Mdm35p heterodimer (UPS1, MDM35)
5. Transport: PA(12:0/18:1(11Z)) [Endoplasmic Reticulum] => PA(12:0/18:1(11Z)) [Mitochondrial Outer Membrane]; transporter: ERMES COMPLEX (MMM1, MDM12, MDM10, MDM34)
6. PA(12:0/18:1(11Z)) + Cytidine triphosphate + Hydrogen Ion => CDP-DG(12:0/18:1(11Z)) + Pyrophosphate; catalysed by Phosphatidate cytidylyltransferase (CDS1, TAM41); EC 2.7.7.41
7. CDP-DG(12:0/18:1(11Z)) + Glycerol 3-phosphate => Cytidine monophosphate + Hydrogen Ion + PGP(12:0/18:1(11Z)); catalysed by CDP-diacylglycerol--glycerol-3-phosphate 3-phosphatidyltransferase (PGS1); EC 2.7.8.5
8. Water + PGP(12:0/18:1(11Z)) => PG(12:0/18:1(11Z)) + Phosphate; catalysed by Phosphatidylglycerophosphatase GEP4, mitochondrial (GEP4); EC 3.1.3.27
9. PG(12:0/18:1(11Z)) + CDP-DG(18:1(11Z)/20:0) => Cytidine monophosphate + Hydrogen Ion + CL(12:0/18:1(11Z)/18:1(11Z)/20:0); catalysed by Cardiolipin synthase (CMP-forming) (CRD1); EC 2.7.8.41
10. CL(12:0/18:1(11Z)/18:1(11Z)/20:0) => CL(12:0/18:1(11Z)/18:1(11Z)/20:0) (the change is not specified)
11. CL(12:0/18:1(11Z)/18:1(11Z)/20:0) => 1-MLCL(0:0/16:0/16:0/16:0); catalysed by lipase Cldp1 (CENPK1137D_3078)
12. 1-MLCL(0:0/16:0/16:0/16:0) => 2-MLCL(16:0/16:0/16:0/0:0)
13. 2-MLCL(16:0/16:0/16:0/0:0) => 2-MLCL(16:0/16:0/16:0/0:0) (the change is not specified)
14. 2-MLCL(16:0/16:0/16:0/0:0) => CL(12:0/18:1(11Z)/18:1(11Z)/20:0); catalysed by transacylase Taz1p (CENPK1137D_1833)

## Proteins
Glycerol-3-phosphate O-acyltransferase 2 (GPT2, P36148); Glycerol-3-phosphate O-acyltransferase 1 (SCT1, P32784); acyl-CoA:lyso-phospholipid acyltransferase (ALE1, Q08548); Probable 1-acyl-sn-glycerol-3-phosphate acyltransferase (SLC1, P33333); Lipase 4 (TGL4, P36165); Lysophosphatidic acid:oleoyl-CoA acyltransferase 1 (LOA1, Q06508); Lipase 5 (TGL5, Q12043); CDP-diacylglycerol--glycerol-3-phosphate 3-phosphatidyltransferase (PGS1, P25578); Phosphatidate cytidylyltransferase, mitochondrial (TAM41, P53230); Phosphatidylglycerophosphatase GEP4, mitochondrial (GEP4, P38812); Protein UPS1, mitochondrial (UPS1, Q05776); Mitochondrial distribution and morphology protein 34 (MDM34, P53083); Phosphatidate cytidylyltransferase (CDS1, P38221); Mitochondrial distribution and morphology protein 35 (MDM35, O60200); Maintenance of mitochondrial morphology protein 1 (MMM1, P41800); Mitochondrial distribution and morphology protein 10 (MDM10, P18409); Mitochondrial distribution and morphology protein 12 (MDM12, Q92328); Cardiolipin synthase (CMP-forming) (CRD1, Q07560); lipase Cldp1 (CENPK1137D_3078, N1P9W4); transacylase Taz1p (CENPK1137D_1833, N1NWI7)

## Metabolites
(2E)-Hexadecenoyl-CoA; 1-MLCL(0:0/16:0/16:0/16:0); 1-palmitoylglycerol 3-phosphate; 2-MLCL(16:0/16:0/16:0/0:0); CDP-DG(12:0/18:1(11Z)); CDP-DG(18:1(11Z)/20:0); CL(12:0/18:1(11Z)/18:1(11Z)/20:0); Coenzyme A; Cytidine monophosphate; Cytidine triphosphate; Glycerol 3-phosphate; Glycerone phosphate; Hydrogen Ion; NADP; NADPH; PA(12:0/18:1(11Z)); PG(12:0/18:1(11Z)); PGP(12:0/18:1(11Z)); Palmityl-CoA; Phosphate; Pyrophosphate; Water

## Description
The biosynthesis of cardiolipin (CL) begins in the endoplasmic reticulum. Glycerone phosphate interacts with an NADPH resulting in the release of NADP and glycerol 3-phosphate. Glycerol 3-phosphate reacts with glycerol-3-phosphate O-acyltransferase resulting in the release of 1-acyl-sn-glycerol 3-phosphate (lysophosphatidic acid or LysoPA). The resulting compound reacts with an acyl-CoA via lysophosphatidate acyltransferase, resulting in the release of a phosphatidic acid (PA or 1,2-diacyl-sn-glycerol 3-phosphate). Phosphatidic acid is transported to the mitochondrial outer membrane. Once in, it gets transported into the mitochondrial inner membrane. The phosphatidic acid reacts with cytidine triphosphate through a phosphatidate cytidyltransferase resulting in the release of a CDP-diacylglycerol (CDP-DG). The resulting compound reacts with a glycerol 3-phosphate through a CDP-diacylglycerol-glycerol-3-phosphate 3-phosphatidyltransferase resulting in the release of cytidine monophosphate and phosphatidylglycerophosphate (PGP). PGP reacts with phosphatidylglycerophosphatase GEP4 resulting in the release of phosphatidylglycerol (PG). PG reacts with a CDP-DG through a cardiolipin synthase resulting in the release of CL and cytidine monophosphate. Cardiolipin remodelling begins with the removal of an acyl chain to form 1-monolysocardiolipin (1-MLCL) via the lipase Cld1p. This is followed by the enzyme Taz1p transferring an acyl chain from a phospholipid (e.g. phosphatidylcholine) to reform cardiolipin.